Histidine metabolism in Nitrosomonas sp. AL212
Subsystem of Path2Models BMID000000140529, a genome-scale metabolic model of Nitrosomonas sp. AL212. It holds 10 reactions and 21 genes.
The model assigns no subsystems; reactions are grouped by the KEGG pathway of their KEGG reaction, so a group may be only a fragment of its pathway. Arrows are two-way because the pipeline did not curate directions.

reaction | equation | compartment | EC | gene rule | PMID
1-(5-phospho-D-ribosyl)-ATP:diphosphate phospho-alpha-D-ribosyl-transferase | ATP + 5-phosphoribosyl diphosphate <-> diphosphate(3-) + 1-(5-phospho-D-ribosyl)-ATP | intracellular | 2.4.2.17 | NAL212_1549 or NAL212_2169 or MetaCyc_GHZ8_1407_MONOMER | -
Phosphoribosyl-ATP pyrophosphohydrolase | H(+) + diphosphate(3-) + 1-(5-phosphoribosyl)-5'-AMP <-> 1-(5-phospho-D-ribosyl)-ATP + H2O | intracellular | 3.6.1.31 | NAL212_0811 or MetaCyc_GHZ8_656_MONOMER | -
5-Amino-2-oxopentanoate:2-oxoglutarate aminotransferase | 3-(imidazol-4-yl)-2-oxopropyl phosphate(2-) + L-glutamate <-> L-histidinol phosphate(1-) + 2-oxoglutarate | intracellular | 2.6.1.9 | NAL212_0817 or NAL212_1121 or MetaCyc_GHZ8_662_MONOMER or MetaCyc_GHZ8_973_MONOMER | -
L-Histidinol-phosphate phosphohydrolase | L-histidinol(1+) + phosphate <-> L-histidinol phosphate(1-) + H2O | intracellular | 3.1.3.15 | MetaCyc_GHZ8_2980_MONOMER | -
D-erythro-1-(Imidazol-4-yl)glycerol 3-phosphate hydro-lyase | 3-(imidazol-4-yl)-2-oxopropyl phosphate(2-) + H2O <-> D-erythro-1-(imidazol-4-yl)glycerol 3-phosphate(2-) | intracellular | 4.2.1.19 | NAL212_0816 or MetaCyc_GHZ8_661_MONOMER | -
R04558 | H(+) + D-erythro-1-(imidazol-4-yl)glycerol 3-phosphate(2-) + 5-amino-1-(5-phospho-D-ribosyl)imidazole-4-carboxamide(2-) + L-glutamate <-> 5-[(5-phospho-1-deoxy-D-ribulos-1-ylimino)methylamino]-1-(5-phospho-D-ribosyl)imidazole-4-carboxamide + L-glutamine zwitterion | intracellular | 2.4.2.-, 4.1.3.- | NAL212_0813 or NAL212_0815 or MetaCyc_GHZ8_658_MONOMER | -
N-(5'-Phospho-D-ribosylformimino)-5-amino-1- (5''-phospho-D-ribosyl)-4-imidazolecarboxamide ketol-isomerase | 1-(5-phospho-D-ribosyl)-5-[(5-phospho-D-ribosylamino)methylideneamino]imidazole-4-carboxamide(4-) <-> 5-[(5-phospho-1-deoxy-D-ribulos-1-ylimino)methylamino]-1-(5-phospho-D-ribosyl)imidazole-4-carboxamide | intracellular | 5.3.1.16 | NAL212_0814 or MetaCyc_GHZ8_658_MONOMER or MetaCyc_GHZ8_659_MONOMER | -
1-(5-phospho-D-ribosyl)-AMP 1,6-hydrolase | 1-(5-phospho-D-ribosyl)-5-[(5-phospho-D-ribosylamino)methylideneamino]imidazole-4-carboxamide(4-) <-> 1-(5-phosphoribosyl)-5'-AMP + H2O | intracellular | 3.5.4.19 | NAL212_0812 or MetaCyc_GHZ8_657_MONOMER | -
L-histidinal:NAD+ oxidoreductase | H2O + L-histidinal + NAD(+) <-> 2 H(+) + NADH(2-) + L-histidine zwitterion | intracellular | 1.1.1.23 | NAL212_1548 or MetaCyc_GHZ8_1406_MONOMER | -
L-Histidinol:NAD+ oxidoreductase | H(+) + NADH(2-) + L-histidinal <-> L-histidinol(1+) + NAD(+) | intracellular | 1.1.1.23 | NAL212_1548 or MetaCyc_GHZ8_1406_MONOMER | -